Pathway: Nitrotoluene degradation - Cobetia sp. 4B
KEGG pathway cobb00633
Organism: Cobetia sp. 4B (Prokaryotes > Bacteria > other Gammaproteobacteria > Cobetia)
Derived from the reference map by orthology, which does not show that the pathway is active here.
Class: Metabolism > Xenobiotics biodegradation and metabolism

Reactions:
* Trinitrotoluene => 4-Hydroxylamino-2,6-dinitrotoluene. Trinitrotoluene + 2 NADPH + 2 H+ <=> 4-Hydroxylamino-2,6-dinitrotoluene + 2 NADP+ + H2O (R08014, EC 1.-.-.-). Catalysed by nitroreductase / dihydropteridine reductase: H2O77_08390; N-ethylmaleimide reductase: H2O77_00920.
* Trinitrotoluene => 4-Hydroxylamino-2,6-dinitrotoluene. Trinitrotoluene + 2 NADH + 2 H+ <=> 4-Hydroxylamino-2,6-dinitrotoluene + 2 NAD+ + H2O (R08017, EC 1.-.-.-). Catalysed by nitroreductase / dihydropteridine reductase: H2O77_08390; N-ethylmaleimide reductase: H2O77_00920.
* Trinitrotoluene => 2-Hydroxylamino-4,6-dinitrotoluene. Trinitrotoluene + 2 NADH + 2 H+ <=> 2-Hydroxylamino-4,6-dinitrotoluene + 2 NAD+ + H2O (R08042, EC 1.-.-.-). Catalysed by nitroreductase / dihydropteridine reductase: H2O77_08390; N-ethylmaleimide reductase: H2O77_00920.
